One subsystem of SRR9220087.asm1 (Gibbons-Lab/2021_microbiome_course_data), a genome-scale metabolic model of an organism or community that the file does not name: 12 reactions and 6 genes.
The model file names no subsystems; reactions are grouped by the subsystem or pathway that their identifiers have in BiGG, VMH, KEGG or MetaCyc, so a group may be only a fragment of its pathway.

- H2O + Two linked disacharide pentapeptide and tripeptide murein units (uncrosslinked, middle of chain) → D-Alanine + Two linked disacharide tetrapeptide and tripeptide murein units (uncrosslinked, middle of chain) in the periplasm. Murein D,D-carboxypeptidase (murein5p3p) (periplasm) (EC 3.4.16.4), encoded by k141_35_29. MetaNetX MNXR143209.
- H2O + Two linked disacharide tetrapeptide and tripeptide murein units (uncrosslinked, middle of chain) → D-Alanine + Two linked disacharide tripeptide murein units (uncrosslinked, middle of chain) in the periplasm. Murein L,D-carboxypeptidase (murein4p3p) (periplasm) (EC 3.4.17.13), no gene assigned. MetaNetX MNXR143240.
- 2 Undecaprenyl-diphospho-N-acetylmuramoyl-(N-acetylglucosamine)-L-ala-D-glu-meso-2,6-diaminopimeloyl-D-ala-D-ala [cytosol] → 2 H+ [cytosol] + Two linked disacharide pentapeptide murein units (uncrosslinked, middle of chain) [periplasm] + 2 Undecaprenyl diphosphate [cytosol]. Murein polymerizing transglycosylase, encoded by k141_13_20 or k141_13_24 or k141_66_50 or (k141_13_20 and k141_66_50). MetaNetX MNXR143249.
- Two linked disacharide pentapeptide murein units (uncrosslinked, middle of chain) → D-Alanine + Two disacharide linked murein units, pentapeptide crosslinked tetrapeptide (A2pm->D-ala) (middle of chain) in the periplasm. Murein crosslinking transpeptidase 1A:(A2pm->D-ala) (periplasm), encoded by k141_13_24 or k141_3_12 or k141_61_21 or k141_66_50 or (k141_13_24 and k141_66_50). MetaNetX MNXR101426.
- H2O + Two disacharide linked murein units, pentapeptide crosslinked tetrapeptide (A2pm->D-ala) (middle of chain) → D-Alanine + Two disacharide linked murein units, tetrapeptide corsslinked tetrapeptide (A2pm->D-ala) (middle of chain) in the periplasm. Murein D,D-carboxypeptidase (murein5px4p) (periplasm) (EC 3.4.16.4), encoded by k141_35_29. MetaNetX MNXR143206.
- Two linked disacharide pentapeptide murein units (uncrosslinked, middle of chain) → D-Alanyl-D-alanine + Two disacharide linked murein units, pentapeptide corsslinked tripeptide (A2pm->A2pm) (middle of chain) in the periplasm. Murein crosslinking transpeptidase 1B:(A2pm->A2pm) (periplasm), encoded by k141_3_12 or k141_66_50. MetaNetX MNXR143204.
- H2O + Two linked disacharide pentapeptide murein units (uncrosslinked, middle of chain) → D-Alanine + Two linked disacharide pentapeptide and tetrapeptide murein units (uncrosslinked, middle of chain) in the periplasm. Murein D,D-carboxypeptidase (murein5p5p) (periplasm) (EC 3.4.16.4), encoded by k141_35_29. MetaNetX MNXR101431.
- H2O + Two linked disacharide pentapeptide and tetrapeptide murein units (uncrosslinked, middle of chain) → D-Alanine + Two linked disacharide tetrapeptide murein units (uncrosslinked, middle of chain) in the periplasm. Murein D,D-carboxypeptidase (murein5p4p) (periplasm) (EC 3.4.16.4), encoded by k141_35_29. MetaNetX MNXR143208.
- H2O + Two linked disacharide tetrapeptide murein units (uncrosslinked, middle of chain) → D-Alanine + Two linked disacharide tetrapeptide and tripeptide murein units (uncrosslinked, middle of chain) in the periplasm. Murein L,D-carboxypeptidase (murein4p4p) (periplasm) (EC 3.4.17.13), no gene assigned. MetaNetX MNXR143238.
- Two linked disacharide pentapeptide murein units (uncrosslinked, middle of chain) [periplasm] + Undecaprenyl-diphospho-N-acetylmuramoyl-(N-acetylglucosamine)-L-ala-D-glu-meso-2,6-diaminopimeloyl-D-ala-D-ala [cytosol] → H+ [cytosol] + Three linked disacharide pentapeptide murein units (uncrosslinked, middle of chain) [periplasm] + Undecaprenyl diphosphate [cytosol]. Murein polymerizing transglycosylase 2 (three linked units), encoded by k141_13_20 or k141_66_50 or (k141_13_20 and k141_66_50). MetaNetX MNXR143250.
- Three linked disacharide pentapeptide murein units (uncrosslinked, middle of chain) → 2 D-Alanine + Three disacharide linked murein units (pentapeptide crosslinked tetrapeptide (A2pm->D-ala) tetrapeptide corsslinked tetrapeptide (A2pm->D-ala)) (middle of chain) in the periplasm. Murein crosslinking transpeptidase 1A:(A2pm->D-ala) (periplasm), encoded by k141_13_24 or k141_3_12 or k141_61_21 or k141_66_50 or (k141_13_24 and k141_66_50). MetaNetX MNXR143205.
- H2O + Three disacharide linked murein units (pentapeptide crosslinked tetrapeptide (A2pm->D-ala) tetrapeptide corsslinked tetrapeptide (A2pm->D-ala)) (middle of chain) → D-Alanine + Three disacharide linked murein units (tetrapeptide crosslinked tetrapeptide (A2pm->D-ala) & tetrapeptide corsslinked tetrapeptide (A2pm->D-ala)) (middle of chain) in the periplasm. Murein D,D-carboxypeptidase (murein5px4px4p) (periplasm) (EC 3.4.16.4), encoded by k141_35_29. MetaNetX MNXR143207.

Subsystem: Murein Biosynthesis